Cardiolipin Biosynthesis CL(i-12:0/a-25:0/i-13:0/i-22:0) (SMP0050879, PW051787)

Organism: Homo sapiens
Category: Disease

Description
Cardiolipin (CL) is an important component of the inner mitochondrial membrane where it constitutes about 20% of the total lipid composition. It is essential for the optimal function of numerous enzymes that are involved in mitochondrial energy metabolism. (Wikipedia) Cardiolipin biosynthesis occurs mainly in the mitochondria, but there also exists an alternative synthesis route for CDP-diacylglycerol that takes place in the endoplasmic reticulum. This second route may supplement this pathway. All membrane-localized enzymes are coloured dark green in the image. First, dihydroxyacetone phosphate (or glycerone phosphate) from glycolysis is used by the cytosolic enzyme glycerol-3-phosphate dehydrogenase [NAD(+)] to synthesize sn-glycerol 3-phosphate. Second, the mitochondrial outer membrane enzyme glycerol-3-phosphate acyltransferase esterifies an acyl-group to the sn-1 position of sn-glycerol 3-phosphate to form 1-acyl-sn-glycerol 3-phosphate (lysophosphatidic acid or LPA). Third, the enzyme 1-acyl-sn-glycerol-3-phosphate acyltransferase converts LPA into phosphatidic acid (PA or 1,2-diacyl-sn-glycerol 3-phosphate) by esterifying an acyl-group to the sn-2 position of the glycerol backbone. PA is then transferred to the inner mitochondrial membrane to continue cardiolipin synthesis. Fourth, magnesium-dependent phosphatidate cytidylyltransferase catalyzes the conversion of PA into CDP-diacylglycerol. Fifth, CDP-diacylglycerol--glycerol-3-phosphate 3-phosphatidyltransferase synthesizes phosphatidylglycerophosphate (PGP). Sixth, phosphatidylglycerophosphatase and protein-tyrosine phosphatase dephosphorylates PGP to form phosphatidylglycerol (PG). Last, cardiolipin synthase catalyzes the synthesis of cardiolipin by transferring a phosphatidyl group from a second CDP-diacylglycerol to PG. It requires a divalent metal cation cofactor. Newly synthesized cardiolipins undergo remodeling, a process carried out by the enzyme tafazzin. A mutated tafazzin gene disrupts this post-synthetic remodeling and causes Barth syndrome (BTHS), an X-linked human disease (PMID: 16973164). BTHS patients seem to lack acyl specificity and consequently, many potential cardiolipin species can exist (PMID: 16226238).

Proteins
Phosphatidate cytidylyltransferase 2 (CDS2, O95674); Cardiolipin synthase (CRLS1, Q9UJA2); CDP-diacylglycerol--glycerol-3-phosphate 3-phosphatidyltransferase, mitochondrial (PGS1, Q32NB8); Glycerol-3-phosphate acyltransferase 1, mitochondrial (GPAM, Q9HCL2); Glycerol-3-phosphate dehydrogenase [NAD(+)], cytoplasmic (GPD1, P21695); Phosphatidylglycerophosphatase and protein-tyrosine phosphatase 1 (PTPMT1, Q8WUK0); 1-acyl-sn-glycerol-3-phosphate acyltransferase epsilon (AGPAT5, Q9NUQ2)

Metabolites
Anteisopentacosanoyl-CoA; CDP-DG(i-12:0/a-25:0); CDP-DG(i-13:0/i-22:0); CL(i-12:0/a-25:0/i-13:0/i-22:0); Coenzyme A; Cytidine monophosphate; Cytidine triphosphate; Dihydroxyacetone phosphate; Glycerol 3-phosphate; Hydrogen Ion; Isododecanoyl-CoA; LPA(i-12:0/0:0); NAD; NADH; PA(i-12:0/a-25:0); PG(i-12:0/a-25:0); PGP(i-12:0/a-25:0); Phosphate; Pyrophosphate; Water

Reactions
1. NADH + Dihydroxyacetone phosphate + Hydrogen Ion => NAD + Glycerol 3-phosphate; catalysed by Glycerol-3-phosphate dehydrogenase [NAD(+)], cytoplasmic (GPD1)
2. Isododecanoyl-CoA + Glycerol 3-phosphate => Coenzyme A + LPA(i-12:0/0:0); catalysed by Glycerol-3-phosphate acyltransferase 1, mitochondrial (GPAM)
3. LPA(i-12:0/0:0) + Anteisopentacosanoyl-CoA => Coenzyme A + PA(i-12:0/a-25:0); catalysed by 1-acyl-sn-glycerol-3-phosphate acyltransferase epsilon (AGPAT5)
4. PA(i-12:0/a-25:0) + Cytidine triphosphate => CDP-DG(i-12:0/a-25:0) + Pyrophosphate; catalysed by Phosphatidate cytidylyltransferase 2 (CDS2); EC 2.7.7.41
5. CDP-DG(i-12:0/a-25:0) + Glycerol 3-phosphate => Cytidine monophosphate + PGP(i-12:0/a-25:0); catalysed by CDP-diacylglycerol--glycerol-3-phosphate 3-phosphatidyltransferase, mitochondrial (PGS1); EC 2.7.8.5
6. Water + PGP(i-12:0/a-25:0) => PG(i-12:0/a-25:0) + Phosphate; catalysed by Phosphatidylglycerophosphatase and protein-tyrosine phosphatase 1 (PTPMT1)
7. PG(i-12:0/a-25:0) + CDP-DG(i-13:0/i-22:0) => Cytidine monophosphate + CL(i-12:0/a-25:0/i-13:0/i-22:0); catalysed by Cardiolipin synthase (CRLS1)

Linked pathways
Glycolysis via Dihydroxyacetone phosphate

References
PMID 16678169, PMID 21173190, PMID 22409430, PMID 18238778, PMID 16460752, PMID 24549054, PMID 7772607, PMID 14702039, PMID 17974005